One subsystem of Path2Models BMID000000141099, a genome-scale metabolic model of Geobacillus sp. (strain WCH70): 7 reactions and 21 genes.
The model assigns no subsystems; reactions are grouped by the KEGG pathway of their KEGG reaction, so a group may be only a fragment of its pathway. Arrows are two-way because the pipeline did not curate directions.

1. (S)-3-Hydroxybutanoyl-CoA hydro-lyase, EC 4.2.1.-, 4.2.1.116, 4.2.1.17, 4.2.1.55
   H2O + crotonoyl-CoA(4-) <-> (S)-3-hydroxybutanoyl-CoA(4-)  (intracellular)
   Genes: GWCH70_2627 or MetaCyc_GH2C_1091_MONOMER or MetaCyc_GH2C_1572_MONOMER or MetaCyc_GH2C_1922_MONOMER or MetaCyc_GH2C_2723_MONOMER

2. (S)-3-Hydroxybutanoyl-CoA:NADP+ oxidoreductase, EC 1.1.1.157, 1.1.1.35
   H(+) + acetoacetyl-CoA(4-) + NADPH <-> (S)-3-hydroxybutanoyl-CoA(4-) + NADP(+)  (intracellular)
   Genes: GWCH70_1229 or GWCH70_3343 or GWCH70_2937

3. Acetyl-CoA:acetyl-CoA C-acetyltransferase, EC 2.3.1.16, 2.3.1.9
   CoA + acetoacetyl-CoA(4-) <-> 2 acetyl-CoA(4-)  (intracellular)
   Genes: GWCH70_1230 or GWCH70_3344

4. Succinyl-CoA:acetyl-CoA C-acyltransferase, EC 2.3.1.-, 2.3.1.16, 2.3.1.174
   CoA + 3-oxoadipyl-CoA(5-) <-> acetyl-CoA(4-) + succinyl-CoA(5-)  (intracellular)
   Genes: GWCH70_2936

5. acetaldehyde:NAD+ oxidoreductase (CoA-acetylating), EC 1.2.1.10
   H(+) + NADH(2-) + acetyl-CoA(4-) <-> CoA + acetaldehyde + NAD(+)  (intracellular)
   Genes: MetaCyc_GH2C_439_MONOMER or MetaCyc_GH2C_442_MONOMER or MetaCyc_GH2C_658_MONOMER or MetaCyc_GH2C_893_MONOMER or MetaCyc_GH2C_970_MONOMER or MetaCyc_GH2C_1571_MONOMER or MetaCyc_GH2C_1577_MONOMER or MetaCyc_GH2C_3260_MONOMER

6. glutaryl-CoA:(acceptor) 2,3-oxidoreductase (non-decarboxylating), EC 1.3.99.32, 1.3.99.-
   AH2 + trans-glutaconyl-CoA <-> glutaryl-CoA(5-) + an oxidized electron acceptor  (intracellular)
   Genes: GWCH70_0441

7. R03966, EC 5.3.2.-, 5.3.2.6
   (3E)-2-oxohex-3-enedioate <-> (3E)-2-oxohex-3-enedioate  (intracellular)
   Genes: GWCH70_3355

Subsystem: Benzoate degradation